Phospholipid Biosynthesis CL(10:0/10:0/10:0/10:0) (SMP0646915)

Organism: Parabacteroides merdae ATCC 43184
Category: Metabolite Pathway / Metabolic
Propagated by homology from SMP0001758

Description
Phospholipids are membrane components in E. coli. The major phospholipids of E. coli are phosphatidylethanolamine, phosphatidylglycerol, and cardiolipin. All phospholipids contain sn-glycerol-3-phosphate esterified with fatty acids at the sn-1 and sn-2 positions. The reaction starts from a glycerone phosphate (dihydroxyacetone phosphate) produced in glycolysis. The glycerone phosphate is transformed into an sn-glycerol 3-phosphate (glycerol 3 phosphate) by NADPH-driven glycerol-3-phosphate dehydrogenase. sn-Glycerol 3-phosphate is transformed to a 1-acyl-sn-glycerol 3-phosphate (lysophosphatidic acid). This can be achieved by an sn-glycerol-3-phosphate acyltransferase that interacts either with a long-chain acyl-CoA or with an acyl-[acp]. The 1-acyl-sn-glycerol 3-phosphate is transformed into a 1,2-diacyl-sn-glycerol 3-phosphate (phosphatidic acid) through a 1-acylglycerol-3-phosphate O-acyltransferase. This compound is then converted into a CPD-diacylglycerol through a CTP phosphatidate cytididyltransferase. CPD-diacylglycerol can be transformed either into an L-1-phosphatidylserine or an L-1-phosphatidylglycerol-phosphate through a phosphatidylserine synthase or a phosphatidylglycerophosphate synthase, respectively. The L-1-phosphatidylserine transforms into L-1-phosphatidylethanolamine through a phosphatidylserine decarboxylase. On the other hand, L-1-phosphatidylglycerol-phosphate gets transformed into an L-1-phosphatidyl-glycerol through a phosphatidylglycerophosphatase. These 2 products combine to produce a cardiolipin and an ethanolamine. The L-1 phosphatidyl-glycerol can also interact with cardiolipin synthase resulting in a glycerol and a cardiolipin.